One subsystem of GCA_013304445.1 (dienerlab/2026_strain_course), a genome-scale metabolic model of an organism or community that the file does not name: 14 reactions and 5 genes.

reaction | equation | compartment | EC | gene rule | PMID
UDPglucose 4-epimerase | UDP-glucose <-> UDP-galactose | cytosol | 5.1.3.2 | JAAITA010000006_1_114 | -
UDPglucose:alpha-D-galactose-1-phosphate uridylyltransferase | UDP-glucose + D-Galactose 1-phosphate <-> Glucose-1-phosphate + UDP-galactose | cytosol | 2.7.7.12 | JAAITA010000012_1_46 | -
alpha-D-Glucose 1-phosphate 1,6-phosphomutase | Glucose-1-phosphate <-> D-glucose-6-phosphate | cytosol | 5.4.2.2 | JAAITA010000003_1_31 | -
alpha-D-glucose 1,6-phosphomutase | Glucose-1-phosphate <-> beta-D-Glucose 6-phosphate | cytosol | 5.4.2.2 | JAAITA010000003_1_31 | -
UDP-N-acetyl-D-glucosamine 4-epimerase | UDP-N-acetylglucosamine <-> UDP-N-acetyl-D-galactosamine | cytosol | 5.1.3.2 | JAAITA010000006_1_114 | -
D-Ribose 1,5-phosphomutase | Ribose 1-phosphate <-> ribose-5-phosphate | cytosol | 5.4.2.7 | JAAITA010000001_1_60 or JAAITA010000003_1_31 | -
D-glucose 1-epimerase | D-Glucose <-> beta-D-Glucose | cytosol | 5.1.3.3 | JAAITA010000016_1_41 | -
dTDPglucose 4-epimerase | dTDPglucose <-> dTDP-galactose | cytosol | 5.1.3.2 | JAAITA010000006_1_114 | -
alpha-D-Hexose 1-phosphate 1,6-phosphomutase | alpha-D-Hexose 1-phosphate <-> alpha-D-Hexose 6-phosphate | cytosol | 5.4.2.2 | JAAITA010000003_1_31 | -
aldose-1-epimerase | beta D-Galactose <-> Galactose | cytosol | 5.1.3.3 | JAAITA010000016_1_41 | -
ATP:D-galactose 1-phosphotransferase | ATP + Galactose -> H+ + ADP + D-Galactose 1-phosphate | cytosol | 2.7.1.6 | - | -
D-Ribose 1,5-phosphomutase | Ribose 1-phosphate <-> alpha-D-Ribose 5-phosphate | cytosol | 5.4.2.7 | JAAITA010000001_1_60 or JAAITA010000003_1_31 | -
ATP:D-galactose 1-phosphotransferase | ATP + beta D-Galactose -> H+ + ADP + D-Galactose 1-phosphate | cytosol | 2.7.1.6 | - | -
ATP:D-galactose 1-phosphotransferase | ATP + alpha-D-Galactose -> H+ + ADP + D-Galactose 1-phosphate | cytosol | 2.7.1.6 | - | -

Subsystem: D-galactose degradation I (Leloir pathway)